# Benzoate degradation - Streptococcus ilei I-G2
KEGG pathway sig00362
Organism: Streptococcus ilei I-G2 (Prokaryotes > Bacteria > Bacilli > Streptococcus)
Derived from the reference map by orthology, which does not show that the pathway is active here.
Class: Metabolism > Xenobiotics biodegradation and metabolism

Reactions:
Catechol => 2-Hydroxymuconate semialdehyde. Catechol + Oxygen <=> 2-Hydroxymuconate semialdehyde (R00816, EC 1.13.11.2). Catalysed by catechol 2,3-dioxygenase: N596_04000.
2-Hydroxymuconate <=> gamma-Oxalocrotonate (R03966, EC 5.3.2.6). Catalysed by 4-oxalocrotonate tautomerase: N596_02545.
3-Sulfocatechol => 2-Hydroxymuconate. 3-Sulfocatechol + Oxygen + H2O <=> 2-Hydroxymuconate + Sulfite (R07795, EC 1.13.11.2). Catalysed by catechol 2,3-dioxygenase: N596_04000.
